AGORA2 Salmonella enterica subsp enterica serovar Montevideo str CT 02035278: Alanine and aspartate metabolism
Organism: Salmonella enterica subsp enterica serovar Montevideo str CT 02035278
10 reactions and 15 genes.

1. Alanine Racemase, EC 5.1.1.1
   L-alanine <-> D-alanine  (cytosol)
   Genes: 984240.3.454.peg or 984240.3.595.peg

2. D-alanine--D-alanine ligase (EC 6.3.2.4)
   2 D-alanine + ATP -> ADP + D-Alanyl-D-alanine + H+ + phosphate  (cytosol)

3. D-Amino acid dehydrogenase, EC 1.4.99.1
   D-alanine + FAD + H2O -> FADH2 + Ammonium + Pyruvate  (cytosol)
   Genes: SEEM5278_RS27380

4. Argininosuccinate Lyase, EC 4.3.2.1
   N(omega)-(L-Arginino)succinate <-> L-arginine + Fumarate  (cytosol)
   Genes: 984240.3.2557_25.peg or 984240.3.3745_26.peg

5. Argininosuccinate Synthase, EC 6.3.4.5
   L-aspartate + ATP + L-citrulline -> AMP + N(omega)-(L-Arginino)succinate + H+ + Diphosphate  (cytosol)
   Genes: 984240.3.1234_23.peg

6. Asparagine Synthase (Glutamine-Hydrolysing), EC 6.3.5.4
   L-aspartate + ATP + L-glutamine + H2O -> AMP + L-asparagine + L-glutamate + H+ + Diphosphate  (cytosol)
   Genes: 984240.3.649_11.peg

7. L-Asparagine Amidohydrolase / Cyanoamino Acid Metabolism / Nitrogen Metabolism Ec:3.5.1.1 Ec:3.5.1.38
   L-asparagine + H2O -> L-aspartate + Ammonium  (cytosol)
   Genes: 984240.3.2819_15.peg or 984240.3.3835_15.peg or 984240.3.89_16.peg

8. asparagine synthetase, EC 6.3.1.1
   L-aspartate + ATP + Ammonium -> AMP + L-asparagine + H+ + Diphosphate  (cytosol)
   Genes: 984240.3.1388.peg

9. L-aspartase, EC 4.3.1.1
   L-aspartate -> Fumarate + Ammonium  (cytosol)
   Genes: SEEM5278_RS44995

10. Aspartate Transaminase, EC 2.6.1.1
   2-Oxoglutarate + L-aspartate <-> L-glutamate + Oxaloacetate  (cytosol)
   Genes: 984240.3.2462.peg or 984240.3.3024.peg or 984240.3.3200.peg

Genes: 984240.3.454.peg, 984240.3.595.peg, 984240.3.2557_25.peg, 984240.3.3745_26.peg, 984240.3.1234_23.peg, 984240.3.649_11.peg, 984240.3.1388.peg, SEEM5278_RS44995, 984240.3.2462.peg, 984240.3.3024.peg, 984240.3.3200.peg, SEEM5278_RS27380, 984240.3.2819_15.peg, 984240.3.3835_15.peg, 984240.3.89_16.peg